# Purine metabolism - Pseudomonas sp. NC02
KEGG pathway psnc00230
Organism: Pseudomonas sp. NC02 (Prokaryotes > Bacteria > other Gammaproteobacteria > Pseudomonas)
Genes are placed on KEGG's reference pathway by orthology. The organism may not use every step.
Only part of this genome's gene assignments is listed here.
Class: Metabolism > Nucleotide metabolism

[De novo purine biosynthesis, PRPP + glutamine => IMP (module M00048, complete in this genome)]
1. 5-Phospho-alpha-D-ribose 1-diphosphate + L-Glutamine => 5-Phosphoribosylamine. 5-Phosphoribosylamine + Diphosphate + L-Glutamate <=> L-Glutamine + 5-Phospho-alpha-D-ribose 1-diphosphate + H2O (R01072, EC 2.4.2.14). Catalysed by amidophosphoribosyltransferase: C0058_10675.
2. 5-Phosphoribosylamine => 5'-Phosphoribosylglycinamide. ATP + 5-Phosphoribosylamine + Glycine <=> ADP + Orthophosphate + 5'-Phosphoribosylglycinamide (R04144, EC 6.3.4.13). Catalysed by phosphoribosylamine---glycine ligase: C0058_03105.
3. 5'-Phosphoribosylglycinamide => 5'-Phosphoribosyl-N-formylglycinamide. 10-Formyltetrahydrofolate + 5'-Phosphoribosylglycinamide <=> Tetrahydrofolate + 5'-Phosphoribosyl-N-formylglycinamide (R04325, EC 2.1.2.2). Catalysed by phosphoribosylglycinamide formyltransferase 1: C0058_08000. Alternatively: Formate + ATP + 5'-Phosphoribosylglycinamide <=> ADP + Orthophosphate + 5'-Phosphoribosyl-N-formylglycinamide (R06974, EC 6.3.1.21). Catalysed by phosphoribosylglycinamide formyltransferase 2: purT (C0058_05765).
4. 5'-Phosphoribosyl-N-formylglycinamide => 2-(Formamido)-N1-(5'-phosphoribosyl)acetamidine. ATP + 5'-Phosphoribosyl-N-formylglycinamide + L-Glutamine + H2O <=> ADP + Orthophosphate + 2-(Formamido)-N1-(5'-phosphoribosyl)acetamidine + L-Glutamate (R04463, EC 6.3.5.3). Catalysed by phosphoribosylformylglycinamidine synthase: C0058_05700.
5. 2-(Formamido)-N1-(5'-phosphoribosyl)acetamidine => Aminoimidazole ribotide. ATP + 2-(Formamido)-N1-(5'-phosphoribosyl)acetamidine <=> ADP + Orthophosphate + Aminoimidazole ribotide (R04208, EC 6.3.3.1). Catalysed by phosphoribosylformylglycinamidine cyclo-ligase: C0058_08005.
6. Aminoimidazole ribotide => 5-Carboxyamino-1-(5-phospho-D-ribosyl)imidazole. ATP + Aminoimidazole ribotide + HCO3- <=> ADP + Orthophosphate + 5-Carboxyamino-1-(5-phospho-D-ribosyl)imidazole (R07404, EC 6.3.4.18). Catalysed by 5-(carboxyamino)imidazole ribonucleotide synthase: C0058_32065.
7. 5-Carboxyamino-1-(5-phospho-D-ribosyl)imidazole <=> 1-(5-Phospho-D-ribosyl)-5-amino-4-imidazolecarboxylate (R07405, EC 5.4.99.18). Catalysed by 5-(carboxyamino)imidazole ribonucleotide mutase: purE (C0058_32070).
8. 1-(5-Phospho-D-ribosyl)-5-amino-4-imidazolecarboxylate <=> 1-(5'-Phosphoribosyl)-5-amino-4-(N-succinocarboxamide)-imidazole. ATP + 1-(5-Phospho-D-ribosyl)-5-amino-4-imidazolecarboxylate + L-Aspartate <=> ADP + Orthophosphate + 1-(5'-Phosphoribosyl)-5-amino-4-(N-succinocarboxamide)-imidazole (R04591, EC 6.3.2.6). Catalysed by phosphoribosylaminoimidazole-succinocarboxamide synthase: C0058_07360.
9. 1-(5'-Phosphoribosyl)-5-amino-4-(N-succinocarboxamide)-imidazole <=> 1-(5'-Phosphoribosyl)-5-amino-4-imidazolecarboxamide. 1-(5'-Phosphoribosyl)-5-amino-4-(N-succinocarboxamide)-imidazole <=> Fumarate + 1-(5'-Phosphoribosyl)-5-amino-4-imidazolecarboxamide (R04559, EC 4.3.2.2). Catalysed by adenylosuccinate lyase: C0058_20415.
10. 1-(5'-Phosphoribosyl)-5-amino-4-imidazolecarboxamide => 1-(5'-Phosphoribosyl)-5-formamido-4-imidazolecarboxamide. 10-Formyltetrahydrofolate + 1-(5'-Phosphoribosyl)-5-amino-4-imidazolecarboxamide <=> Tetrahydrofolate + 1-(5'-Phosphoribosyl)-5-formamido-4-imidazolecarboxamide (R04560, EC 2.1.2.3). Catalysed by phosphoribosylaminoimidazolecarboxamide formyltransferase / IMP cyclohydrolase: purH (C0058_03110).
11. 1-(5'-Phosphoribosyl)-5-formamido-4-imidazolecarboxamide <=> IMP. IMP + H2O <=> 1-(5'-Phosphoribosyl)-5-formamido-4-imidazolecarboxamide (R01127, EC 3.5.4.10). Catalysed by phosphoribosylaminoimidazolecarboxamide formyltransferase / IMP cyclohydrolase: purH.

[Adenine ribonucleotide degradation, AMP => Urate (module M00958, complete in this genome)]
1. AMP => IMP. Reaction R00181.
2. IMP => Inosine. IMP + H2O <=> Inosine + Orthophosphate (R01126, EC 3.1.3.5, 3.1.3.-). Catalysed by 5'-nucleotidase: C0058_09490; 5'/3'-nucleotidase: C0058_06375; GMP/IMP 5'-nucleotidase: C0058_01340.
3. From the substrate of step 1: AMP => Adenosine. AMP + H2O <=> Adenosine + Orthophosphate (R00183, EC 3.1.3.5). Catalysed by 5'-nucleotidase: C0058_09490; 5'/3'-nucleotidase: C0058_06375.
4. Adenosine => Inosine. Adenosine + H2O <=> Inosine + Ammonia (R01560, EC 3.5.4.4). Catalysed by purine-nucleoside/S-methyl-5'-thioadenosine phosphorylase / adenosine deaminase: C0058_04445, C0058_27960.
5. Inosine <=> Hypoxanthine. Inosine + Orthophosphate <=> Hypoxanthine + alpha-D-Ribose 1-phosphate (R01863, EC 2.4.2.1). Catalysed by purine-nucleoside/S-methyl-5'-thioadenosine phosphorylase / adenosine deaminase: C0058_04445, C0058_27960; purine/pyrimidine-nucleoside phosphorylase: C0058_22580.
6. Hypoxanthine => Xanthine. Hypoxanthine + NAD+ + H2O <=> Xanthine + NADH + H+ (R01768, EC 1.17.1.4). Catalysed by xanthine dehydrogenase YagR molybdenum-binding subunit: C0058_28230; xanthine dehydrogenase YagS FAD-binding subunit: C0058_28235; xanthine dehydrogenase small subunit: xdhA (C0058_08440); xanthine dehydrogenase large subunit: xdhB (C0058_08435).
7. Xanthine => Urate. Xanthine + NAD+ + H2O <=> Urate + NADH + H+ (R02103, EC 1.17.1.4). Catalysed by xanthine dehydrogenase YagR molybdenum-binding subunit: C0058_28230; xanthine dehydrogenase YagS FAD-binding subunit: C0058_28235; xanthine dehydrogenase small subunit: xdhA; xanthine dehydrogenase large subunit: xdhB.

[Guanine ribonucleotide biosynthesis, IMP => GDP,GTP (module M00050, complete in this genome)]
1. IMP => Xanthosine 5'-phosphate. IMP + NAD+ + H2O <=> Xanthosine 5'-phosphate + NADH + H+ (R01130, EC 1.1.1.205). Catalysed by IMP dehydrogenase: C0058_05655.
2. Xanthosine 5'-phosphate => GMP. ATP + Xanthosine 5'-phosphate + Ammonia <=> AMP + Diphosphate + GMP (R01230, EC 6.3.5.2). Catalysed by GMP synthase (glutamine-hydrolysing): guaA (C0058_05660). Alternatively: ATP + Xanthosine 5'-phosphate + L-Glutamine + H2O <=> AMP + Diphosphate + GMP + L-Glutamate (R01231, EC 6.3.5.2). Catalysed by GMP synthase (glutamine-hydrolysing): guaA.
3. GMP <=> GDP. ATP + GMP <=> ADP + GDP (R00332, EC 2.7.4.8). Catalysed by guanylate kinase: C0058_31755.
4. GDP <=> GTP. ATP + GDP <=> ADP + GTP (R00330, EC 2.7.4.6). Catalysed by nucleoside-diphosphate kinase: C0058_05565.

[Adenine ribonucleotide biosynthesis, IMP => ADP,ATP (module M00049, complete in this genome)]
1. IMP => N6-(1,2-Dicarboxyethyl)-AMP. GTP + IMP + L-Aspartate <=> GDP + Orthophosphate + N6-(1,2-Dicarboxyethyl)-AMP (R01135, EC 6.3.4.4). Catalysed by adenylosuccinate synthase: C0058_02630.
2. N6-(1,2-Dicarboxyethyl)-AMP => AMP. N6-(1,2-Dicarboxyethyl)-AMP <=> Fumarate + AMP (R01083, EC 4.3.2.2). Catalysed by adenylosuccinate lyase: C0058_20415.
3. AMP <=> ADP. ATP + AMP <=> 2 ADP (R00127, EC 2.7.4.3). Catalysed by adenylate kinase: C0058_06070.
4. ADP <=> ATP. ATP + NDP <=> ADP + Nucleoside triphosphate (R00331, EC 2.7.4.6). Catalysed by nucleoside-diphosphate kinase: C0058_05565.

[Deoxyribonucleotide biosynthesis, ADP/GDP/CDP/UDP => dATP/dGTP/dCTP/dUTP (module M00053, complete in this genome)]
1. ADP => dADP. dADP + Thioredoxin disulfide + H2O <=> Thioredoxin + ADP (R02017, EC 1.17.4.1). Catalysed by ribonucleoside-diphosphate reductase alpha chain: C0058_24385; ribonucleoside-diphosphate reductase beta chain: C0058_17950, C0058_24615.
2. dADP <=> dATP. ATP + dADP <=> ADP + dATP (R01137, EC 2.7.4.6). Catalysed by nucleoside-diphosphate kinase: C0058_05565.
3. New starting compound: GDP => dGDP. dGDP + Thioredoxin disulfide + H2O <=> GDP + Thioredoxin (R02019, EC 1.17.4.1). Catalysed by ribonucleoside-diphosphate reductase alpha chain: C0058_24385; ribonucleoside-diphosphate reductase beta chain: C0058_17950, C0058_24615.
4. dGDP <=> dGTP. ATP + dGDP <=> ADP + dGTP (R01857, EC 2.7.4.6). Catalysed by nucleoside-diphosphate kinase: C0058_05565.
5. New starting compound: CDP => dCDP. dCDP + Thioredoxin disulfide + H2O <=> Thioredoxin + CDP (R02024, EC 1.17.4.1). Catalysed by ribonucleoside-diphosphate reductase alpha chain: C0058_24385; ribonucleoside-diphosphate reductase beta chain: C0058_17950, C0058_24615.
6. dCDP => dCTP. ATP + dCDP <=> ADP + dCTP (R02326, EC 2.7.4.6). Catalysed by nucleoside-diphosphate kinase: C0058_05565.
7. New starting compound: UDP => dUDP. dUDP + Thioredoxin disulfide + H2O <=> Thioredoxin + UDP (R02018, EC 1.17.4.1). Catalysed by ribonucleoside-diphosphate reductase alpha chain: C0058_24385; ribonucleoside-diphosphate reductase beta chain: C0058_17950, C0058_24615.
8. dUDP => dUTP. ATP + dUDP <=> ADP + dUTP (R02331, EC 2.7.4.6). Catalysed by nucleoside-diphosphate kinase: C0058_05565.

[Guanine ribonucleotide degradation, GMP => Urate (module M00959, complete in this genome)]
1. GMP => Guanosine. GMP + H2O <=> Guanosine + Orthophosphate (R01227, EC 3.1.3.5, 3.1.3.-). Catalysed by 5'-nucleotidase: C0058_09490; 5'/3'-nucleotidase: C0058_06375; GMP/IMP 5'-nucleotidase: C0058_01340.
2. Guanosine <=> Guanine. Guanosine + Orthophosphate <=> Guanine + alpha-D-Ribose 1-phosphate (R02147, EC 2.4.2.1). Catalysed by purine-nucleoside/S-methyl-5'-thioadenosine phosphorylase / adenosine deaminase: C0058_04445, C0058_27960; purine/pyrimidine-nucleoside phosphorylase: C0058_22580.
3. Guanine => Xanthine. Guanine + H2O <=> Xanthine + Ammonia (R01676, EC 3.5.4.3). Catalysed by guanine deaminase: C0058_01000, guaD (C0058_08425).
4. Xanthine => Urate. Reaction R02103 (C0058_28230, C0058_28235, xdhA, xdhB), as in step 7 of module M00958.

[Purine degradation, xanthine => urea (module M00546, partly present)]
1. Xanthine => Urate. Reaction R02103 (C0058_28230, C0058_28235, xdhA, xdhB), as in step 7 of module M00958.
2. Urate => 5-Hydroxyisourate. Reaction R02106 or R09514.
3. 5-Hydroxyisourate => 5-Hydroxy-2-oxo-4-ureido-2,5-dihydro-1H-imidazole-5-carboxylate. 5-Hydroxyisourate + H2O <=> 5-Hydroxy-2-oxo-4-ureido-2,5-dihydro-1H-imidazole-5-carboxylate (R06601, EC 3.5.2.17). Catalysed by 5-hydroxyisourate hydrolase: uraH (C0058_09820).
4. 5-Hydroxy-2-oxo-4-ureido-2,5-dihydro-1H-imidazole-5-carboxylate => (S)-Allantoin. 5-Hydroxy-2-oxo-4-ureido-2,5-dihydro-1H-imidazole-5-carboxylate <=> (S)-Allantoin + CO2 (R06604, EC 4.1.1.97). Catalysed by 2-oxo-4-hydroxy-4-carboxy-5-ureidoimidazoline decarboxylase: uraD (C0058_09805).
5. (S)-Allantoin <=> Allantoate. (S)-Allantoin + H2O <=> Allantoate (R02425, EC 3.5.2.5). Catalysed by allantoinase: C0058_09810.
6. Allantoate <=> Urea. Allantoate + H2O <=> (S)-Ureidoglycolate + Urea (R02422, EC 3.5.3.4). Catalysed by allantoicase: alc (C0058_09800).

[Further reactions]
  D-Ribose 5-phosphate => 5-Phospho-alpha-D-ribose 1-diphosphate. ATP + D-Ribose 5-phosphate <=> AMP + 5-Phospho-alpha-D-ribose 1-diphosphate (R01049, EC 2.7.6.1). Catalysed by ribose-phosphate pyrophosphokinase: C0058_04625.
  1-(5'-Phosphoribosyl)-5-amino-4-imidazolecarboxamide <=> 5-Amino-4-imidazolecarboxyamide. 1-(5'-Phosphoribosyl)-5-amino-4-imidazolecarboxamide + Diphosphate <=> 5-Amino-4-imidazolecarboxyamide + 5-Phospho-alpha-D-ribose 1-diphosphate (R04378, EC 2.4.2.7). Catalysed by adenine phosphoribosyltransferase: C0058_08565.
  AMP => Adenine. AMP + H2O <=> Adenine + D-Ribose 5-phosphate (R00182, EC 3.2.2.4). Catalysed by AMP nucleosidase: amn (C0058_28450); pyrimidine/purine-5'-nucleotide nucleosidase: C0058_09055.
  Adenine => Hypoxanthine. Adenine + H2O <=> Hypoxanthine + Ammonia (R01244, EC 3.5.4.2). Catalysed by adenine deaminase: C0058_03385.
  Hypoxanthine => IMP. IMP + Diphosphate <=> Hypoxanthine + 5-Phospho-alpha-D-ribose 1-diphosphate (R01132, EC 2.4.2.8). Catalysed by hypoxanthine phosphoribosyltransferase: C0058_27330.
  dAMP <=> dADP. ATP + dAMP <=> ADP + dADP (R01547, EC 2.7.4.3). Catalysed by adenylate kinase: C0058_06070.
  dAMP <=> Deoxyadenosine. dAMP + H2O <=> Deoxyadenosine + Orthophosphate (R02088, EC 3.1.3.5). Catalysed by 5'-nucleotidase: C0058_09490; 5'/3'-nucleotidase: C0058_06375.
  AMP <=> Adenine. AMP + Diphosphate <=> Adenine + 5-Phospho-alpha-D-ribose 1-diphosphate (R00190, EC 2.4.2.7). Catalysed by adenine phosphoribosyltransferase: C0058_08565.
  Adenosine <=> Adenine. Adenosine + Orthophosphate <=> Adenine + alpha-D-Ribose 1-phosphate (R01561, EC 2.4.2.1). Catalysed by purine-nucleoside/S-methyl-5'-thioadenosine phosphorylase / adenosine deaminase: C0058_04445, C0058_27960; purine/pyrimidine-nucleoside phosphorylase: C0058_22580.
  Xanthine => Xanthosine 5'-phosphate. Xanthosine 5'-phosphate + Diphosphate <=> Xanthine + 5-Phospho-alpha-D-ribose 1-diphosphate (R02142, EC 2.4.2.22, 2.4.2.8). Catalysed by hypoxanthine phosphoribosyltransferase: C0058_27330; xanthine phosphoribosyltransferase: C0058_31605.
  Xanthosine 5'-phosphate => Xanthosine. Xanthosine 5'-phosphate + H2O <=> Xanthosine + Orthophosphate (R02719, EC 3.1.3.5). Catalysed by 5'-nucleotidase: C0058_09490; 5'/3'-nucleotidase: C0058_06375.
  Xanthosine <=> Xanthine. Xanthosine + Orthophosphate <=> Xanthine + alpha-D-Ribose 1-phosphate (R02297, EC 2.4.2.1). Catalysed by purine/pyrimidine-nucleoside phosphorylase: C0058_22580.
  (S)-Allantoin <=> (R)(-)-Allantoin (R03925, EC 5.1.99.3). Catalysed by allantoin racemase: C0058_08155.
  (S)-Ureidoglycolate <=> Urea + Glyoxylate. (S)-Ureidoglycolate <=> Glyoxylate + Urea (R00776, EC 4.3.2.3). Catalysed by ureidoglycolate lyase: C0058_09795.
  Urea => HCO3- + Ammonia. Urea + 2 H2O <=> HCO3- + 2 Ammonia (R13420, EC 3.5.1.5). Catalysed by urease subunit alpha: ureC (C0058_02930); urease subunit beta: C0058_02935; urease subunit gamma: ureA (C0058_02950).
  Carbamoyl phosphate => HCO3- + Ammonia. ATP + Ammonia + HCO3- <=> ADP + Carbamoyl phosphate + H2O (R00150, EC 2.7.2.2). Catalysed by carbamate kinase: arcC (C0058_25330).
  P1,P4-Bis(5'-adenosyl)tetraphosphate => ADP. P1,P4-Bis(5'-adenosyl)tetraphosphate + H2O <=> 2 ADP (R00125, EC 3.6.1.41). Catalysed by bis(5'-nucleosyl)-tetraphosphatase (symmetrical): C0058_29500.
  ATP => AMP. ATP + H2O <=> AMP + Diphosphate (R00087, EC 3.6.1.9). Catalysed by nucleoside triphosphate diphosphatase: C0058_07980.
  ATP => 3',5'-Cyclic AMP. ATP <=> 3',5'-Cyclic AMP + Diphosphate (R00089, EC 4.6.1.1). Catalysed by adenylate cyclase, class 1: C0058_31480.
  3',5'-Cyclic AMP => AMP. 3',5'-Cyclic AMP + H2O <=> AMP (R00191, EC 3.1.4.53). Catalysed by 3',5'-cyclic-AMP phosphodiesterase: C0058_02485.
  Guanine => GMP. GMP + Diphosphate <=> Guanine + 5-Phospho-alpha-D-ribose 1-diphosphate (R01229, EC 2.4.2.22, 2.4.2.8). Catalysed by hypoxanthine phosphoribosyltransferase: C0058_27330; xanthine phosphoribosyltransferase: C0058_31605.
  dGTP => dGMP. dGTP + H2O <=> dGMP + Diphosphate (R01855, EC 3.6.1.-). Catalysed by XTP/dITP diphosphohydrolase: rdgB (C0058_30610).
  dGMP <=> Deoxyguanosine. dGMP + H2O <=> Deoxyguanosine + Orthophosphate (R01968, EC 3.1.3.5). Catalysed by 5'-nucleotidase: C0058_09490; 5'/3'-nucleotidase: C0058_06375.
  dGMP <=> dGDP. ATP + dGMP <=> ADP + dGDP (R02090, EC 2.7.4.8). Catalysed by guanylate kinase: C0058_31755.
  N6-Succino-2-amino-2'-deoxyadenylate => dZMP. N6-Succino-2-amino-2'-deoxyadenylate <=> dZMP + Fumarate (R12851, EC 4.3.2.2). Catalysed by adenylosuccinate lyase: C0058_20415.
  dZMP => dZDP. dZMP + ATP <=> dZDP + ADP (R12852, EC 2.7.4.8). Catalysed by guanylate kinase: C0058_31755.
  dZDP => dZTP. dZDP + ATP <=> dZTP + ADP (R12853, EC 2.7.4.6). Catalysed by nucleoside-diphosphate kinase: C0058_05565.
  dGTP => Deoxyguanosine. dGTP + H2O <=> Deoxyguanosine + Triphosphate (R01856, EC 3.1.5.1). Catalysed by dGTPase: C0058_09670.
  GTP => GMP. GTP + H2O <=> GMP + Diphosphate (R00426, EC 3.6.1.9). Catalysed by nucleoside triphosphate diphosphatase: C0058_07980.
  GTP => Guanosine 3'-diphosphate 5'-triphosphate. ATP + GTP <=> AMP + Guanosine 3'-diphosphate 5'-triphosphate (R00429, EC 2.7.6.5). Catalysed by GTP pyrophosphokinase: C0058_07975; GTP diphosphokinase / guanosine-3',5'-bis(diphosphate) 3'-diphosphatase: C0058_31765.
  Guanosine 3'-diphosphate 5'-triphosphate <=> Guanosine 3',5'-bis(diphosphate). Guanosine 3'-diphosphate 5'-triphosphate + H2O <=> Guanosine 3',5'-bis(diphosphate) + Orthophosphate (R03409, EC 3.6.1.11, 3.6.1.40). Catalysed by exopolyphosphatase / guanosine-5'-triphosphate,3'-diphosphate pyrophosphatase: ppx (C0058_31335).
  Guanosine 3',5'-bis(diphosphate) <=> GDP. Guanosine 3',5'-bis(diphosphate) + H2O <=> GDP + Diphosphate (R00336, EC 3.1.7.2). Catalysed by GTP diphosphokinase / guanosine-3',5'-bis(diphosphate) 3'-diphosphatase: C0058_31765.
  GTP => 3',5'-Cyclic GMP. GTP <=> 3',5'-Cyclic GMP + Diphosphate (R00434, EC 4.6.1.1). Catalysed by adenylate cyclase, class 1: C0058_31480.
  IDP <=> ITP. ATP + IDP <=> ADP + ITP (R00722, EC 2.7.4.6). Catalysed by nucleoside-diphosphate kinase: C0058_05565.
  ITP => IMP. ITP + H2O <=> IMP + Diphosphate (R00720, EC 3.6.1.66). Catalysed by XTP/dITP diphosphohydrolase: rdgB; nucleoside triphosphate diphosphatase: C0058_07980.
  ADP-ribose => D-Ribose 5-phosphate. ADP-ribose + H2O <=> AMP + D-Ribose 5-phosphate (R01054, EC 3.6.1.13, 3.6.1.-). Catalysed by ADP-ribose diphosphatase: nudF (C0058_02475).
  alpha-D-Ribose 1-phosphate <=> D-Ribose 5-phosphate (R01057, EC 5.4.2.2). Catalysed by phosphoglucomutase: C0058_16765; phosphomannomutase / phosphoglucomutase: C0058_31720.
  XTP => Xanthosine 5'-phosphate. XTP + H2O <=> Xanthosine 5'-phosphate + Diphosphate (R02720, EC 3.6.1.66). Catalysed by XTP/dITP diphosphohydrolase: rdgB.
  dIDP <=> dITP. ATP + dIDP <=> ADP + dITP (R03530, EC 2.7.4.6). Catalysed by nucleoside-diphosphate kinase: C0058_05565.
  dITP => 2'-Deoxyinosine 5'-phosphate. dITP + H2O <=> 2'-Deoxyinosine 5'-phosphate + Diphosphate (R03531, EC 3.6.1.66). Catalysed by XTP/dITP diphosphohydrolase: rdgB.
  3'-AMP => Adenosine. 3'-AMP + H2O <=> Adenosine + Orthophosphate (R01562, EC 3.1.3.6). Catalysed by 5'/3'-nucleotidase: C0058_06375.
  Guanosine 3'-phosphate => Guanosine. Guanosine 3'-phosphate + H2O <=> Guanosine + Orthophosphate (R02148, EC 3.1.3.6). Catalysed by 5'/3'-nucleotidase: C0058_06375.
  Sulfate => Adenylyl sulfate. ATP + Sulfate <=> Diphosphate + Adenylyl sulfate (R00529, EC 2.7.7.4). Catalysed by bifunctional enzyme CysN/CysC: C0058_04780; sulfate adenylyltransferase subunit 2: C0058_04775.
  Adenylyl sulfate => 3'-Phosphoadenylyl sulfate. ATP + Adenylyl sulfate <=> ADP + 3'-Phosphoadenylyl sulfate (R00509, EC 2.7.1.25). Catalysed by bifunctional enzyme CysN/CysC: C0058_04780.

[Modules complete in this genome]
  De novo purine biosynthesis, PRPP + glutamine => IMP (M00048)
  Adenine ribonucleotide biosynthesis, IMP => ADP,ATP (M00049)
  Guanine ribonucleotide biosynthesis, IMP => GDP,GTP (M00050)
  Deoxyribonucleotide biosynthesis, ADP/GDP/CDP/UDP => dATP/dGTP/dCTP/dUTP (M00053)
  PRPP biosynthesis, ribose-5P => PRPP (M00005)
  Guanine ribonucleotide degradation, GMP => Urate (M00959)
  Adenine ribonucleotide degradation, AMP => Urate (M00958)
